Cardiolipin Biosynthesis CL(i-13:0/a-13:0/i-21:0/i-22:0)[rac] (SMP0589728)

Organism: Rattus norvegicus
Category: Metabolite Pathway / Metabolic
Propagated by homology from SMP0357768

Description
Cardiolipin (CL) is an important component of the inner mitochondrial membrane where it constitutes about 20% of the total lipid composition. It is essential for the optimal function of numerous enzymes that are involved in mitochondrial energy metabolism (Wikipedia). Cardiolipin biosynthesis occurs mainly in the mitochondria, but there also exists an alternative synthesis route for CDP-diacylglycerol that takes place in the endoplasmic reticulum. This second route may supplement this pathway. All membrane-localized enzymes are coloured dark green in the image. First, dihydroxyacetone phosphate (or glycerone phosphate) from glycolysis is used by the cytosolic enzyme glycerol-3-phosphate dehydrogenase [NAD(+)] to synthesize sn-glycerol 3-phosphate. Second, the mitochondrial outer membrane enzyme glycerol-3-phosphate acyltransferase esterifies an acyl-group to the sn-1 position of sn-glycerol 3-phosphate to form 1-acyl-sn-glycerol 3-phosphate (lysophosphatidic acid or LPA). Third, the enzyme 1-acyl-sn-glycerol-3-phosphate acyltransferase converts LPA into phosphatidic acid (PA or 1,2-diacyl-sn-glycerol 3-phosphate) by esterifying an acyl-group to the sn-2 position of the glycerol backbone. PA is then transferred to the inner mitochondrial membrane to continue cardiolipin synthesis. Fourth, magnesium-dependent phosphatidate cytidylyltransferase catalyzes the conversion of PA into CDP-diacylglycerol. Fifth, CDP-diacylglycerol--glycerol-3-phosphate 3-phosphatidyltransferase synthesizes phosphatidylglycerophosphate (PGP). Sixth, phosphatidylglycerophosphatase and protein-tyrosine phosphatase dephosphorylates PGP to form phosphatidylglycerol (PG). Last, cardiolipin synthase catalyzes the synthesis of cardiolipin by transferring a phosphatidyl group from a second CDP-diacylglycerol to PG. It requires a divalent metal cation cofactor.

References
PMID 15057822, PMID 22673903, PMID 15489334, PMID 15632090